# Metabolic pathways - Candidatus Megaera polyxenophila
KEGG pathway mpoy01100
Organism: Candidatus Megaera polyxenophila (Prokaryotes > Bacteria > Alphaproteobacteria > Megaera)
Derived from the reference map by orthology, which does not show that the pathway is active here.
Only part of this genome's gene assignments is listed here.
Class: Pathway map

Reactions:
  Acetyl-[acyl-carrier protein] + Malonyl-[acyl-carrier protein] <=> Acetoacetyl-[acp]. Acetyl-[acyl-carrier protein] + Malonyl-[acyl-carrier protein] <=> Acetoacetyl-[acp] + CO2 + Acyl-carrier protein (R04355, EC 2.3.1.179). Catalysed by 3-oxoacyl-[acyl-carrier-protein] synthase II: fabF (N3Z16_08015).
  Butyryl-[acp] + Malonyl-[acyl-carrier protein] <=> 3-Oxohexanoyl-[acp]. Butyryl-[acp] + Malonyl-[acyl-carrier protein] <=> 3-Oxohexanoyl-[acp] + CO2 + Acyl-carrier protein (R04952, EC 2.3.1.179). Catalysed by 3-oxoacyl-[acyl-carrier-protein] synthase II: fabF.
  Hexanoyl-[acp] + Malonyl-[acyl-carrier protein] <=> 3-Oxooctanoyl-[acp]. Hexanoyl-[acp] + Malonyl-[acyl-carrier protein] <=> 3-Oxooctanoyl-[acp] + CO2 + Acyl-carrier protein (R04957, EC 2.3.1.179). Catalysed by 3-oxoacyl-[acyl-carrier-protein] synthase II: fabF.
  Octanoyl-[acp] + Malonyl-[acyl-carrier protein] <=> 3-Oxodecanoyl-[acp]. Octanoyl-[acp] + Malonyl-[acyl-carrier protein] <=> 3-Oxodecanoyl-[acp] + CO2 + Acyl-carrier protein (R04960, EC 2.3.1.179). Catalysed by 3-oxoacyl-[acyl-carrier-protein] synthase II: fabF.
  Decanoyl-[acp] + Malonyl-[acyl-carrier protein] <=> 3-Oxododecanoyl-[acp]. Decanoyl-[acp] + Malonyl-[acyl-carrier protein] <=> 3-Oxododecanoyl-[acp] + CO2 + Acyl-carrier protein (R04963, EC 2.3.1.179). Catalysed by 3-oxoacyl-[acyl-carrier-protein] synthase II: fabF.
  Dodecanoyl-[acyl-carrier protein] + Malonyl-[acyl-carrier protein] <=> 3-Oxotetradecanoyl-[acp]. Dodecanoyl-[acyl-carrier protein] + Malonyl-[acyl-carrier protein] <=> 3-Oxotetradecanoyl-[acp] + CO2 + Acyl-carrier protein (R04726, EC 2.3.1.179). Catalysed by 3-oxoacyl-[acyl-carrier-protein] synthase II: fabF.
  Tetradecanoyl-[acp] + Malonyl-[acyl-carrier protein] <=> 3-Oxohexadecanoyl-[acp]. Tetradecanoyl-[acp] + Malonyl-[acyl-carrier protein] <=> 3-Oxohexadecanoyl-[acp] + CO2 + Acyl-carrier protein (R04968, EC 2.3.1.179). Catalysed by 3-oxoacyl-[acyl-carrier-protein] synthase II: fabF.
  Fumarate <=> (S)-Malate. (S)-Malate <=> Fumarate + H2O (R01082, EC 4.2.1.2). Catalysed by fumarate hydratase, class II: fumC (N3Z16_08320).
  Succinate <=> Succinyl-CoA. ATP + Succinate + CoA <=> ADP + Orthophosphate + Succinyl-CoA (R00405, EC 6.2.1.5). Catalysed by succinyl-CoA synthetase alpha subunit: sucD (N3Z16_03290).
  UDP-2,3-bis(3-hydroxytetradecanoyl)glucosamine + Lipid X <=> Lipid A disaccharide. UDP-2,3-bis(3-hydroxytetradecanoyl)glucosamine + Lipid X <=> UDP + Lipid A disaccharide (R04606, EC 2.4.1.182). Catalysed by lipid-A-disaccharide synthase: lpxB (N3Z16_01865).
  Lipid A disaccharide <=> 2,3,2'3'-Tetrakis(3-hydroxytetradecanoyl)-D-glucosaminyl-1,6-beta-D-glucosamine 1,4'-bisphosphate. ATP + Lipid A disaccharide <=> ADP + 2,3,2'3'-Tetrakis(3-hydroxytetradecanoyl)-D-glucosaminyl-1,6-beta-D-glucosamine 1,4'-bisphosphate (R04657, EC 2.7.1.130). Catalysed by tetraacyldisaccharide 4'-kinase: lpxK (N3Z16_05785).
  L-Glutamate <=> L-Glutamyl-tRNA(Glu). tRNA(Glu) + L-Glutamate + ATP <=> L-Glutamyl-tRNA(Glu) + Diphosphate + AMP (R05578, EC 6.1.1.17). Catalysed by glutamyl-tRNA synthetase: gltX (N3Z16_07715), gltX (N3Z16_08330).
  Glycine <=> Ammonia. Glycine + Tetrahydrofolate + NAD+ <=> 5,10-Methylenetetrahydrofolate + Ammonia + CO2 + NADH + H+ (R01221, EC 1.4.1.27). Catalysed by dihydrolipoyl dehydrogenase: lpdA (N3Z16_00940), lpdA (N3Z16_08310).
  Malonyl-[acp] methyl ester <=> 3-Ketoglutaryl-[acp] methyl ester. Malonyl-[acp] methyl ester + Malonyl-[acyl-carrier protein] <=> 3-Ketoglutaryl-[acp] methyl ester + CO2 + Acyl-carrier protein (R10115, EC 2.3.1.179). Catalysed by 3-oxoacyl-[acyl-carrier-protein] synthase II: fabF.
  Glutaryl-[acp] methyl ester <=> 3-Ketopimeloyl-[acp] methyl ester. Glutaryl-[acp] methyl ester + Malonyl-[acyl-carrier protein] <=> 3-Ketopimeloyl-[acp] methyl ester + CO2 + Acyl-carrier protein (R10119, EC 2.3.1.179). Catalysed by 3-oxoacyl-[acyl-carrier-protein] synthase II: fabF.
  (2S,4S)-4-Hydroxy-2,3,4,5-tetrahydrodipicolinate <=> 2,3,4,5-Tetrahydrodipicolinate. 2,3,4,5-Tetrahydrodipicolinate + NAD+ + H2O <=> (2S,4S)-4-Hydroxy-2,3,4,5-tetrahydrodipicolinate + NADH + H+ (R04198, EC 1.17.1.8). Catalysed by 4-hydroxy-tetrahydrodipicolinate reductase: dapB (N3Z16_06570).
  (2S,4S)-4-Hydroxy-2,3,4,5-tetrahydrodipicolinate <=> 2,3,4,5-Tetrahydrodipicolinate. 2,3,4,5-Tetrahydrodipicolinate + NADP+ + H2O <=> (2S,4S)-4-Hydroxy-2,3,4,5-tetrahydrodipicolinate + NADPH + H+ (R04199, EC 1.17.1.8). Catalysed by 4-hydroxy-tetrahydrodipicolinate reductase: dapB.
  LL-2,6-Diaminoheptanedioate <=> meso-2,6-Diaminoheptanedioate (R02735, EC 5.1.1.7). Catalysed by diaminopimelate epimerase: dapF (N3Z16_02865).
  2,3,4,5-Tetrahydrodipicolinate <=> N-Succinyl-2-L-amino-6-oxoheptanedioate. Succinyl-CoA + 2,3,4,5-Tetrahydrodipicolinate + H2O <=> CoA + N-Succinyl-2-L-amino-6-oxoheptanedioate (R04365, EC 2.3.1.117). Catalysed by 2,3,4,5-tetrahydropyridine-2,6-dicarboxylate N-succinyltransferase: dapD (N3Z16_03475).
  Enzyme N6-(dihydrolipoyl)lysine <=> Enzyme N6-(lipoyl)lysine. Enzyme N6-(dihydrolipoyl)lysine + NAD+ <=> Enzyme N6-(lipoyl)lysine + NADH + H+ (R07618, EC 1.8.1.4). Catalysed by dihydrolipoyl dehydrogenase: lpdA.
  dTMP <=> dTDP. ATP + dTMP <=> ADP + dTDP (R02094, EC 2.7.4.9). Catalysed by dTMP kinase: tmk (N3Z16_00615).
  Dihydrolipoylprotein <=> Lipoylprotein. Dihydrolipoylprotein + NAD+ <=> Lipoylprotein + NADH + H+ (R03815, EC 1.8.1.4). Catalysed by dihydrolipoyl dehydrogenase: lpdA.
  Ubiquinone + NADH + H+ => Ubiquinol + NAD+. Ubiquinone + NADH + H+ + 4 H+ <=> Ubiquinol + NAD+ + 4 H+ (R11945, EC 7.1.1.2). Catalysed by NADH-quinone oxidoreductase subunit F: nuoF (N3Z16_02355); NADH-quinone oxidoreductase subunit H: nuoH (N3Z16_05705); NADH-quinone oxidoreductase subunit I: nuoI (N3Z16_05700); NADH-quinone oxidoreductase subunit L: nuoL (N3Z16_05685).
  2-Oxoadipate <=> Glutaryl-CoA. 2-Oxoadipate + CoA + NAD+ <=> Glutaryl-CoA + CO2 + NADH + H+ (R01933, EC 1.2.1.-). Catalysed by dihydrolipoyl dehydrogenase: lpdA.
  Malonyl-[acyl-carrier protein] + Hexadecanoyl-[acp] <=> 3-Oxostearoyl-[acp]. Hexadecanoyl-[acp] + Malonyl-[acyl-carrier protein] <=> 3-Oxostearoyl-[acp] + Acyl-carrier protein + CO2 (R07762, EC 2.3.1.179). Catalysed by 3-oxoacyl-[acyl-carrier-protein] synthase II: fabF.
  Poly-beta-hydroxybutyrate <=> (R)-3-((R)-3-Hydroxybutanoyloxy)butanoate. Poly-beta-hydroxybutyrate + H2O <=> Poly[(R)-3-hydroxybutanoate]x + (R)-3-((R)-3-Hydroxybutanoyloxy)butanoate (R05118, EC 3.1.1.75). Catalysed by poly(3-hydroxybutyrate) depolymerase: phaZ (N3Z16_00475).
  Pyruvate <=> Acetyl-CoA. Pyruvate + CoA + NAD+ <=> Acetyl-CoA + CO2 + NADH + H+ (R00209, EC 1.2.1.104). Catalysed by dihydrolipoyl dehydrogenase: lpdA.
  2-Oxoglutarate <=> Succinyl-CoA. 2-Oxoglutarate + CoA + NAD+ <=> Succinyl-CoA + CO2 + NADH + H+ (R08549, EC 1.2.1.105). Catalysed by dihydrolipoyl dehydrogenase: lpdA.
  Itaconate <=> Itaconyl-CoA. ATP + Itaconate + CoA <=> ADP + Orthophosphate + Itaconyl-CoA (R02404, EC 6.2.1.5). Catalysed by succinyl-CoA synthetase alpha subunit: sucD.
  dUDP <=> dUMP. ATP + dUMP <=> ADP + dUDP (R02098, EC 2.7.4.9). Catalysed by dTMP kinase: tmk.
  Glutaminyl-tRNA <=> L-Glutamyl-tRNA(Gln). Glutaminyl-tRNA + L-Glutamate + Orthophosphate + ADP <=> L-Glutamyl-tRNA(Gln) + L-Glutamine + ATP + H2O (R03905, EC 6.3.5.7). Catalysed by aspartyl-tRNA(Asn)/glutamyl-tRNA(Gln) amidotransferase subunit B: gatB (N3Z16_02065).
  Acyl-[acyl-carrier protein] + Malonyl-[acyl-carrier protein] <=> 3-Oxoacyl-[acyl-carrier protein] + CO2 + Acyl-carrier protein (R02768, EC 2.3.1.179). Catalysed by 3-oxoacyl-[acyl-carrier-protein] synthase II: fabF.

Other genes on the map:
  atpA (N3Z16_08860): F-type H+/Na+-transporting ATPase subunit alpha [K02111; EC 7.1.2.2, 7.2.2.1]
  atpD (N3Z16_08870): F-type H+/Na+-transporting ATPase subunit beta [K02112; EC 7.1.2.2, 7.2.2.1]
  atpC (N3Z16_08875): F-type H+-transporting ATPase subunit epsilon [K02114]

Modules complete in this genome:
  NADH:quinone oxidoreductase, prokaryotes (M00144)
  F-type ATPase, prokaryotes and chloroplasts (M00157)
